One subsystem of blankName (saracardoso/Metabolic_Models), a genome-scale metabolic model of Homo sapiens: 33 reactions and 47 genes.

reaction | equation | compartment | EC | gene rule | PMID
MAR01568 | acetaldehyde + H2O + NAD+ → acetate + 2 H+ + NADH | cytosol | 1.2.1.4, 1.2.1.5 | ALDH3B1 or ALDH3A1 or ALDH3B2 or ALDH1A3 | 11790142, 2060039, 2549038, 4387261, 8155713, 8328987 Closed in the default model.
MAR04087 | malate + NAD+ → CO2 + NADH + pyruvate | mitochondria | 1.1.1.38, 1.1.1.39 | ME2 or ME3 | 15989682, 16171388, 4407365, 4778267, 7757881, 8106447 Closed in the default model.
MAR04143 | ATP + HCO3- + pyruvate → ADP + H+ + OAA + Pi | mitochondria | 6.4.1.1 | PC | 12437512, 7918683
MAR04103 | GTP + OAA → CO2 + GDP + PEP | mitochondria | 4.1.1.32 | PCK2 | 11851336, 14505680, 728402, 8325643, 8645161 Closed in the default model.
MAR04280 | H+ + NADH + pyruvate ⇌ L-lactate + NAD+ | mitochondria | 1.1.1.27 | LDHB or LDHA or UEVLD or LDHC or LDHAL6A or LDHAL6B | 12042361, 17045662, 7449128, 9927705, 18253497
MAR04089 | malate + NADP+ → CO2 + NADPH + pyruvate | cytosol | 1.1.1.38, 1.1.1.40 | RWDD2A or ME1 | 15989682, 16171388, 1935931, 4407365, 4778267, 7757881, 8106447 Closed in the default model.
MAR08512 | D-lactate + NAD+ ⇌ H+ + NADH + pyruvate | cytosol | 1.1.2.4 | LDHD | -
MAR04091 | malate + NADP+ → CO2 + NADPH + pyruvate | mitochondria | 1.1.1.38, 1.1.1.40 | ME2 or ME3 | 15989682, 16171388, 1935931, 4407365, 4778267, 7757881, 8106447 Closed in the default model.
MAR04093 | acetyl-CoA + H2O → acetate + CoA + H+ | cytosol | 3.1.2.1 | ACOT12 | 11322891, 12545200, 16951743, 34392, 6151837, 7696329 Closed in the default model.
MAR04095 | acetyl-CoA + H2O → acetate + CoA + H+ | mitochondria | 3.1.2.1 | ACOT12 | 11322891, 12545200, 16951743, 34392, 6151837, 7696329 Closed in the default model.
MAR04101 | GTP + OAA → CO2 + GDP + PEP | cytosol | 4.1.1.32 | PCK1 | 11851336, 14505680, 728402, 8325643, 8645161 Closed in the default model.
MAR04193 | CDP + H+ + PEP → CTP + pyruvate | cytosol | 2.7.1.40 | PKM or PKLR | 1009117, 7154942 Closed in the default model.
MAR08498 | acetone + H+ + NADPH + O2 → H2O + hydroxyacetone + NADP+ | cytosol | - | CYP2E1 | -
MAR08499 | H+ + hydroxyacetone + NADPH + O2 → 2 H2O + methylglyoxal + NADP+ | cytosol | - | CYP2E1 | -
MAR03853 | GSH + methylglyoxal → (R)-S-lactoylglutathione | cytosol | 4.4.1.5 | GLO1 or GLOD4 | -
MAR03857 | (R)-S-lactoylglutathione + H2O → D-lactate + GSH + H+ | cytosol | 3.1.2.6 | HAGH or HAGHL | -
MAR03859 | D-lactate [cytosol] + 2 ferricytochrome C [mitochondria] → 2 ferrocytochrome C [mitochondria] + 2 H+ [cytosol] + pyruvate [cytosol] | several | 1.1.2.4 | LDHD or CYB5D1 | - Closed in the default model.
MAR08502 | (R)-S-lactoylglutathione + H+ + NADH → D-lactaldehyde + GSH + NAD+ | cytosol | 1.1.1.1 | ADHFE1 or ADH6 or ADH1A or ADH7 or ADH1B or ADH5 or ADH4 or ADH1C | - Closed in the default model.
MAR08504 | D-lactaldehyde + H2O + NAD+ → D-lactate + 2 H+ + NADH | cytosol | 1.2.1.3 | ALDH3A2 or ALDH2 or ALDH1B1 or ALDH9A1 or ALDH7A1 | - Closed in the default model.
MAR08509 | D-lactaldehyde + H+ + NADPH → NADP+ + propane-1,2-diol | cytosol | 1.1.1.21, 1.1.1.2 | AKR7A2 or AKR1B1 or AKR1A1 | -
MAR08507 | NAD+ + propane-1,2-diol → D-lactaldehyde + H+ + NADH | cytosol | - | ADHFE1 or ADH6 or PTGR3 or ADH1A or ADH7 or ADH1B or ADH5 or ADH4 or ADH1C | - Closed in the default model.
MAR08508 | NAD+ + propane-1,2-diol → H+ + lactaldehyde + NADH | cytosol | - | ADHFE1 or ADH6 or PTGR3 or ADH1A or ADH7 or ADH1B or ADH5 or ADH4 or ADH1C | - Closed in the default model.
MAR03855 | H+ + lactaldehyde + NADPH → NADP+ + propane-1,2-diol | cytosol | 1.1.1.21 | AKR1B1 or AKR1B10 | - Closed in the default model.
MAR08503 | H2O + lactaldehyde + NAD+ → 2 H+ + L-lactate + NADH | cytosol | 1.2.1.4, 1.2.1.5 | ALDH3B1 or ALDH3A2 or ALDH3A1 or ALDH3B2 or ALDH9A1 or ALDH7A1 or ALDH1A3 | - Closed in the default model.
MAR08514 | 2 ferricytochrome C [mitochondria] + L-lactate [cytosol] → 2 ferrocytochrome C [mitochondria] + 2 H+ [cytosol] + pyruvate [cytosol] | several | 1.1.2.4 | LDHD or CYB5D1 | - Closed in the default model.
MAR03854 | H+ + methylglyoxal + NADH → lactaldehyde + NAD+ | cytosol | 1.1.1.21 | AKR1B1 or AKR1B10 | - Closed in the default model.
MAR08497 | H+ + methylglyoxal + NADPH → hydroxyacetone + NADP+ | cytosol | 1.1.1.21, 1.1.1.2 | AKR7A2 or AKR1B1 or AKR1A1 | -
MAR08500 | H+ + hydroxyacetone + NADPH → NADP+ + propane-1,2-diol | cytosol | 1.1.1.21, 1.1.1.2 | AKR7A2 or AKR1B1 or AKR1A1 | -
MAR08501 | H+ + methylglyoxal + NADPH → D-lactaldehyde + NADP+ | cytosol | 1.1.1.79, 1.1.1.81 | GRHPR | -
MAR08506 | H2O + lactaldehyde + NAD+ → 2 H+ + L-lactate + NADH | mitochondria | 1.2.1.3 | ALDH3A2 or ALDH2 or ALDH1B1 or ALDH9A1 or ALDH7A1 | - Closed in the default model.
MAR08511 | (R)-S-lactoylglutathione + H2O → D-lactate + GSH + H+ | mitochondria | 3.1.2.6 | HAGH or HAGHL | -
MAR08516 | DHAP → methylglyoxal + Pi | cytosol | - | AUH | - Closed in the default model.
MAR08517 | GAP → methylglyoxal + Pi | cytosol | 4.2.3.3 | - | - Closed in the default model.

Subsystem: Pyruvate metabolism